A KEGG organism pathway
Organism: Aurantiacibacter atlanticus (Prokaryotes > Bacteria > Alphaproteobacteria > Aurantiacibacter)
Genes are placed on KEGG's reference pathway by orthology. The organism may not use every step.

## Reaction sequence 1
(1) alpha-D-Glucose => alpha-D-Glucose 6-phosphate. ATP + alpha-D-Glucose <=> ADP + alpha-D-Glucose 6-phosphate (R01786, EC 2.7.1.2). Catalysed by glucokinase: CP97_04945.
(2) alpha-D-Glucose 6-phosphate <=> D-Fructose 6-phosphate (R13199, EC 5.3.1.9). Catalysed by glucose-6-phosphate isomerase: CP97_09000.
(3) D-Fructose 6-phosphate => D-Fructose 1,6-bisphosphate. ATP + D-Fructose 6-phosphate <=> ADP + D-Fructose 1,6-bisphosphate (R00756, EC 2.7.1.11). Catalysed by 6-phosphofructokinase 2: CP97_05505, CP97_05645, CP97_14395.
(4) D-Fructose 1,6-bisphosphate <=> Glycerone phosphate + D-Glyceraldehyde 3-phosphate (R01068, EC 4.1.2.13). Catalysed by fructose-bisphosphate aldolase, class I: CP97_05755, CP97_08255.
(5) Glycerone phosphate <=> D-Glyceraldehyde 3-phosphate. D-Glyceraldehyde 3-phosphate <=> Glycerone phosphate (R01015, EC 5.3.1.1). Catalysed by triosephosphate isomerase (TIM): CP97_09670.
(6) D-Glyceraldehyde 3-phosphate <=> 3-Phospho-D-glyceroyl phosphate. D-Glyceraldehyde 3-phosphate + Orthophosphate + NAD+ <=> 3-Phospho-D-glyceroyl phosphate + NADH + H+ (R01061, EC 1.2.1.12, 1.2.1.59). Catalysed by glyceraldehyde 3-phosphate dehydrogenase (phosphorylating): CP97_08230; glyceraldehyde-3-phosphate dehydrogenase (NAD(P)+) (phosphorylating): CP97_05610. Alternatively: D-Glyceraldehyde 3-phosphate + Orthophosphate + NADP+ <=> 3-Phospho-D-glyceroyl phosphate + NADPH + H+ (R01063, EC 1.2.1.59). Catalysed by glyceraldehyde-3-phosphate dehydrogenase (NAD(P)+) (phosphorylating): CP97_05610.
(7) 3-Phospho-D-glyceroyl phosphate <=> 3-Phospho-D-glycerate. ATP + 3-Phospho-D-glycerate <=> ADP + 3-Phospho-D-glyceroyl phosphate (R01512, EC 2.7.2.3). Catalysed by phosphoglycerate kinase: CP97_08235.
(8) 3-Phospho-D-glycerate <=> 2-Phospho-D-glycerate. 2-Phospho-D-glycerate <=> 3-Phospho-D-glycerate (R01518, EC 5.4.2.11). Catalysed by 2,3-bisphosphoglycerate-dependent phosphoglycerate mutase: CP97_02515.
(9) 2-Phospho-D-glycerate <=> Phosphoenolpyruvate. 2-Phospho-D-glycerate <=> Phosphoenolpyruvate + H2O (R00658, EC 4.2.1.11). Catalysed by enolase 1/2/3: CP97_10320.
(10) Phosphoenolpyruvate => Pyruvate. ATP + Pyruvate <=> ADP + Phosphoenolpyruvate (R00200, EC 2.7.1.40). Catalysed by pyruvate kinase: CP97_00850.

## Reaction sequence 2
(1) Acetyl-CoA + Oxaloacetate <=> Citrate. Citrate + CoA <=> Acetyl-CoA + H2O + Oxaloacetate (R00351, EC 2.3.3.1). Catalysed by citrate synthase: CP97_09605.
(2) Citrate => Isocitrate. Citrate <=> cis-Aconitate + H2O (R01325, EC 4.2.1.3). Catalysed by aconitate hydratase: CP97_04270. Then: Isocitrate <=> cis-Aconitate + H2O (R01900, EC 4.2.1.3). Catalysed by aconitate hydratase: CP97_04270. Alternatively: Citrate <=> Isocitrate (R01324, EC 4.2.1.3). Catalysed by aconitate hydratase: CP97_04270.
(3) Isocitrate => 2-Oxoglutarate. Isocitrate + NADP+ <=> Oxalosuccinate + NADPH + H+ (R01899, EC 1.1.1.42). Catalysed by isocitrate dehydrogenase: CP97_07575. Then: Oxalosuccinate <=> 2-Oxoglutarate + CO2 (R00268, EC 1.1.1.42). Catalysed by isocitrate dehydrogenase: CP97_07575. Alternatively: Isocitrate + NADP+ <=> 2-Oxoglutarate + CO2 + NADPH + H+ (R00267, EC 1.1.1.42). Catalysed by isocitrate dehydrogenase: CP97_07575.
(4) 2-Oxoglutarate + Enzyme N6-(lipoyl)lysine => [Dihydrolipoyllysine-residue succinyltransferase] S-succinyldihydrolipoyllysine. 2-Oxoglutarate + Thiamin diphosphate <=> 3-Carboxy-1-hydroxypropyl-ThPP + CO2 (R00621, EC 1.2.4.2). Catalysed by 2-oxoglutarate dehydrogenase E1 component: CP97_07295. Then: 3-Carboxy-1-hydroxypropyl-ThPP + Enzyme N6-(lipoyl)lysine <=> [Dihydrolipoyllysine-residue succinyltransferase] S-succinyldihydrolipoyllysine + Thiamin diphosphate (R03316, EC 1.2.4.2). Catalysed by 2-oxoglutarate dehydrogenase E1 component: CP97_07295. Alternatively: 2-Oxoglutarate + Enzyme N6-(lipoyl)lysine <=> [Dihydrolipoyllysine-residue succinyltransferase] S-succinyldihydrolipoyllysine + CO2 (R01700, EC 1.2.4.2). Catalysed by 2-oxoglutarate dehydrogenase E1 component: CP97_07295.
(5) [Dihydrolipoyllysine-residue succinyltransferase] S-succinyldihydrolipoyllysine => Succinyl-CoA + Enzyme N6-(dihydrolipoyl)lysine. Succinyl-CoA + Enzyme N6-(dihydrolipoyl)lysine <=> CoA + [Dihydrolipoyllysine-residue succinyltransferase] S-succinyldihydrolipoyllysine (R02570, EC 2.3.1.61). Catalysed by 2-oxoglutarate dehydrogenase E2 component (dihydrolipoamide succinyltransferase): CP97_07290.
(6) Enzyme N6-(dihydrolipoyl)lysine => Enzyme N6-(lipoyl)lysine. Enzyme N6-(dihydrolipoyl)lysine + NAD+ <=> Enzyme N6-(lipoyl)lysine + NADH + H+ (R07618, EC 1.8.1.4). Catalysed by dihydrolipoyl dehydrogenase: CP97_07285, CP97_10080.
  Alternative to steps 4-5: 2-Oxoglutarate <=> Succinyl-CoA. 2 Reduced ferredoxin + Succinyl-CoA + CO2 + 2 H+ <=> 2 Oxidized ferredoxin + 2-Oxoglutarate + CoA (R01197, EC 1.2.7.11, 1.2.7.3). Catalysed by 2-oxoglutarate/2-oxoacid ferredoxin oxidoreductase subunit alpha: CP97_08110; 2-oxoglutarate/2-oxoacid ferredoxin oxidoreductase subunit beta: CP97_08115.
(7) Succinyl-CoA <=> Succinate. ATP + Succinate + CoA <=> ADP + Orthophosphate + Succinyl-CoA (R00405, EC 6.2.1.5). Catalysed by succinyl-CoA synthetase alpha subunit: CP97_07300; succinyl-CoA synthetase beta subunit: CP97_02455.
(8) Succinate <=> Fumarate. Quinone + Succinate <=> Hydroquinone + Fumarate (R02164, EC 1.3.5.1). Catalysed by succinate dehydrogenase flavoprotein subunit: CP97_08020; succinate dehydrogenase iron-sulfur subunit: CP97_09410; succinate dehydrogenase cytochrome b subunit: CP97_13945; succinate dehydrogenase membrane anchor subunit: CP97_08015.
(9) Fumarate <=> (S)-Malate. (S)-Malate <=> Fumarate + H2O (R01082, EC 4.2.1.2). Catalysed by fumarate hydratase, class I: CP97_02020; fumarate hydratase, class II: CP97_14923.
(10) (S)-Malate <=> Oxaloacetate. (S)-Malate + NAD+ <=> Oxaloacetate + NADH + H+ (R00342, EC 1.1.1.37). Catalysed by malate dehydrogenase: CP97_07310.

## Reaction sequence 3
(1) D-Fructose 6-phosphate + D-Glyceraldehyde 3-phosphate <=> D-Erythrose 4-phosphate + D-Xylulose 5-phosphate (R01067, EC 2.2.1.1). Catalysed by transketolase: CP97_08225.
(2) D-Erythrose 4-phosphate + D-Fructose 6-phosphate <=> Sedoheptulose 7-phosphate + D-Glyceraldehyde 3-phosphate. Sedoheptulose 7-phosphate + D-Glyceraldehyde 3-phosphate <=> D-Erythrose 4-phosphate + D-Fructose 6-phosphate (R08575, EC 2.2.1.2). Catalysed by transaldolase: CP97_00745.
(3) Sedoheptulose 7-phosphate + D-Glyceraldehyde 3-phosphate <=> D-Ribose 5-phosphate + D-Xylulose 5-phosphate (R01641, EC 2.2.1.1). Catalysed by transketolase: CP97_08225.
(4) D-Xylulose 5-phosphate <=> D-Ribulose 5-phosphate. D-Ribulose 5-phosphate <=> D-Xylulose 5-phosphate (R01529, EC 5.1.3.1). Catalysed by ribulose-phosphate 3-epimerase: CP97_01675.
(5) D-Ribulose 5-phosphate <=> D-Ribose 5-phosphate. D-Ribose 5-phosphate <=> D-Ribulose 5-phosphate (R01056, EC 5.3.1.6). Catalysed by ribose 5-phosphate isomerase B: CP97_10425.

## Reaction sequence 4
(1) Acetyl-CoA + Oxaloacetate <=> Citrate. Reaction R00351 (CP97_09605), as in step 1 of reaction sequence 2.
(2) Citrate => cis-Aconitate. Reaction R01325 (CP97_04270), as in step 2 of reaction sequence 2.
(3) cis-Aconitate => Isocitrate. Reaction R01900 (CP97_04270), as in step 2 of reaction sequence 2.
(4) Isocitrate => Glyoxylate. Isocitrate <=> Succinate + Glyoxylate (R00479, EC 4.1.3.1). Catalysed by isocitrate/methylisocitrate lyase: CP97_08590.
(5) Acetyl-CoA + Glyoxylate <=> (S)-Malate. (S)-Malate + CoA <=> Acetyl-CoA + H2O + Glyoxylate (R00472, EC 2.3.3.9). Catalysed by malate synthase: CP97_08585.
(6) (S)-Malate <=> Oxaloacetate. Reaction R00342 (CP97_07310), as in step 10 of reaction sequence 2.

## Reaction sequence 5
(1) beta-D-Glucose 6-phosphate => D-Glucono-1,5-lactone 6-phosphate. beta-D-Glucose 6-phosphate + NADP+ <=> D-Glucono-1,5-lactone 6-phosphate + NADPH + H+ (R02736, EC 1.1.1.363, 1.1.1.49). Catalysed by glucose-6-phosphate 1-dehydrogenase: CP97_04955.
(2) D-Glucono-1,5-lactone 6-phosphate => 6-Phospho-D-gluconate. D-Glucono-1,5-lactone 6-phosphate + H2O <=> 6-Phospho-D-gluconate (R02035, EC 3.1.1.31). Catalysed by 6-phosphogluconolactonase: CP97_13065.
(3) 6-Phospho-D-gluconate => 2-Dehydro-3-deoxy-6-phospho-D-gluconate. 6-Phospho-D-gluconate <=> 2-Dehydro-3-deoxy-6-phospho-D-gluconate + H2O (R02036, EC 4.2.1.12). Catalysed by phosphogluconate dehydratase: CP97_04950, CP97_05745.
(4) 2-Dehydro-3-deoxy-6-phospho-D-gluconate <=> D-Glyceraldehyde 3-phosphate + Pyruvate (R05605, EC 4.1.2.14). Catalysed by 2-dehydro-3-deoxyphosphogluconate aldolase / (4S)-4-hydroxy-2-oxoglutarate aldolase: CP97_03790, CP97_04940.

## Reaction sequence 6
(1) Glycine + Lipoylprotein <=> [Protein]-S8-aminomethyldihydrolipoyllysine + CO2 (R03425, EC 1.4.4.2). Catalysed by glycine cleavage system P protein (glycine dehydrogenase) subunit 1: CP97_13620; glycine cleavage system P protein (glycine dehydrogenase) subunit 2: CP97_13625.
(2) [Protein]-S8-aminomethyldihydrolipoyllysine + Tetrahydrofolate <=> Dihydrolipoylprotein + 5,10-Methylenetetrahydrofolate + Ammonia (R04125, EC 2.1.2.10). Catalysed by glycine cleavage system T protein (aminomethyltransferase): CP97_13610.
(3) Dihydrolipoylprotein => Lipoylprotein. Dihydrolipoylprotein + NAD+ <=> Lipoylprotein + NADH + H+ (R03815, EC 1.8.1.4). Catalysed by dihydrolipoyl dehydrogenase: CP97_07285, CP97_10080.
(4) From the substrate of step 2: Glycine + Tetrahydrofolate => Ammonia + 5,10-Methylenetetrahydrofolate. Glycine + Tetrahydrofolate + NAD+ <=> 5,10-Methylenetetrahydrofolate + Ammonia + CO2 + NADH + H+ (R01221, EC 1.4.1.27). Catalysed by glycine cleavage system P protein (glycine dehydrogenase) subunit 1: CP97_13620; glycine cleavage system P protein (glycine dehydrogenase) subunit 2: CP97_13625; dihydrolipoyl dehydrogenase: CP97_07285, CP97_10080; glycine cleavage system T protein (aminomethyltransferase): CP97_13610; glycine cleavage system H protein: CP97_13615.

## Reaction sequence 7
(1) 3-Phospho-D-glycerate => 3-Phosphonooxypyruvate. 3-Phospho-D-glycerate + NAD+ <=> 3-Phosphonooxypyruvate + NADH + H+ (R01513, EC 1.1.1.95). Catalysed by D-3-phosphoglycerate dehydrogenase / 2-oxoglutarate reductase: CP97_06480.
(2) 3-Phosphonooxypyruvate => O-Phospho-L-serine. O-Phospho-L-serine + 2-Oxoglutarate <=> 3-Phosphonooxypyruvate + L-Glutamate (R04173, EC 2.6.1.52). Catalysed by phosphoserine aminotransferase: CP97_06475.
(3) O-Phospho-L-serine => L-Serine. O-Phospho-L-serine + H2O <=> L-Serine + Orthophosphate (R00582, EC 3.1.3.3). Catalysed by phosphoserine phosphatase: CP97_10525.

## Reaction sequence 8
(1) Propanoyl-CoA => (S)-Methylmalonyl-CoA. ATP + Propanoyl-CoA + HCO3- <=> ADP + Orthophosphate + (S)-Methylmalonyl-CoA (R01859, EC 6.4.1.3). Catalysed by propionyl-CoA carboxylase alpha subunit: CP97_13920; propionyl-CoA carboxylase beta subunit: CP97_13940.
(2) (S)-Methylmalonyl-CoA => (R)-Methylmalonyl-CoA. (R)-Methylmalonyl-CoA <=> (S)-Methylmalonyl-CoA (R02765, EC 5.1.99.1). Catalysed by methylmalonyl-CoA/ethylmalonyl-CoA epimerase: CP97_13930.
(3) (R)-Methylmalonyl-CoA <=> Succinyl-CoA (R00833, EC 5.4.99.2). Catalysed by methylmalonyl-CoA mutase: CP97_13925.

## Reaction sequence 9
(1) L-Serine => O-Acetyl-L-serine. L-Serine + Acetyl-CoA <=> O-Acetyl-L-serine + CoA (R00586, EC 2.3.1.30). Catalysed by serine O-acetyltransferase: CP97_11390.
(2) O-Acetyl-L-serine + Hydrogen sulfide => L-Cysteine. O-Acetyl-L-serine + Hydrogen sulfide <=> L-Cysteine + Acetate (R00897, EC 2.5.1.47). Catalysed by cysteine synthase: CP97_09865, CP97_12160.

## Reaction sequence 10
(1) (S)-Malate <=> Pyruvate + CO2. (S)-Malate + NADP+ <=> Pyruvate + CO2 + NADPH + H+ (R00216, EC 1.1.1.40). Catalysed by malate dehydrogenase (oxaloacetate-decarboxylating)(NADP+): CP97_03050.
(2) Pyruvate => Phosphoenolpyruvate. ATP + Pyruvate + Orthophosphate <=> AMP + Phosphoenolpyruvate + Diphosphate (R00206, EC 2.7.9.1). Catalysed by pyruvate, orthophosphate dikinase: CP97_09845.

## Reaction sequence 11 (genes listed for only part of it)
(1) CO2 + D-Ribulose 1,5-bisphosphate => 3-Phospho-D-glycerate. Reaction R00024. No gene is listed for this step.
(2) 3-Phospho-D-glycerate <=> 3-Phospho-D-glyceroyl phosphate. Reaction R01512 (CP97_08235), as in step 7 of reaction sequence 1.
(3) 3-Phospho-D-glyceroyl phosphate <=> D-Glyceraldehyde 3-phosphate. Reaction R01061 (CP97_08230, CP97_05610), as in step 6 of reaction sequence 1. Alternatively: Reaction R01063 (CP97_05610), as in step 6 of reaction sequence 1.
(4) D-Glyceraldehyde 3-phosphate <=> Glycerone phosphate. Reaction R01015 (CP97_09670), as in step 5 of reaction sequence 1.
(5) D-Glyceraldehyde 3-phosphate + Glycerone phosphate <=> D-Fructose 1,6-bisphosphate. Reaction R01068 (CP97_05755, CP97_08255), as in step 4 of reaction sequence 1.
(6) D-Fructose 1,6-bisphosphate => D-Fructose 6-phosphate. D-Fructose 1,6-bisphosphate + H2O <=> D-Fructose 6-phosphate + Orthophosphate (R00762, EC 3.1.3.11). Catalysed by fructose-1,6-bisphosphatase II / sedoheptulose-1,7-bisphosphatase: CP97_02735.
(7) D-Fructose 6-phosphate + D-Glyceraldehyde 3-phosphate <=> D-Erythrose 4-phosphate + D-Xylulose 5-phosphate. Reaction R01067 (CP97_08225), as in step 1 of reaction sequence 3.
(8) D-Erythrose 4-phosphate + Glycerone phosphate => Sedoheptulose 1,7-bisphosphate. Sedoheptulose 1,7-bisphosphate <=> Glycerone phosphate + D-Erythrose 4-phosphate (R01829, EC 4.1.2.13). Catalysed by fructose-bisphosphate aldolase, class I: CP97_05755, CP97_08255.
(9) From the product of step 7: D-Erythrose 4-phosphate + D-Fructose 6-phosphate <=> Sedoheptulose 7-phosphate + D-Glyceraldehyde 3-phosphate. Reaction R08575 (CP97_00745), as in step 2 of reaction sequence 3.
(10) From the product of step 8: Sedoheptulose 1,7-bisphosphate => Sedoheptulose 7-phosphate. Sedoheptulose 1,7-bisphosphate + H2O <=> Sedoheptulose 7-phosphate + Orthophosphate (R01845, EC 3.1.3.11, 3.1.3.37). Catalysed by fructose-1,6-bisphosphatase II / sedoheptulose-1,7-bisphosphatase: CP97_02735.
(11) Sedoheptulose 7-phosphate + D-Glyceraldehyde 3-phosphate <=> D-Ribose 5-phosphate + D-Xylulose 5-phosphate. Reaction R01641 (CP97_08225), as in step 3 of reaction sequence 3.
(12) D-Ribose 5-phosphate <=> D-Ribulose 5-phosphate. Reaction R01056 (CP97_10425), as in step 5 of reaction sequence 3.
(13) From the product of step 11: D-Xylulose 5-phosphate <=> D-Ribulose 5-phosphate. Reaction R01529 (CP97_01675), as in step 4 of reaction sequence 3.
(14) D-Ribulose 5-phosphate => D-Ribulose 1,5-bisphosphate. Reaction R01523. No gene is listed for this step.

## Reaction sequence 12 (genes listed for only part of it)
(1) Acetyl-CoA <=> Pyruvate. 2 Reduced ferredoxin + Acetyl-CoA + CO2 + 2 H+ <=> 2 Oxidized ferredoxin + Pyruvate + CoA (R01196, EC 1.2.7.11). Catalysed by 2-oxoglutarate/2-oxoacid ferredoxin oxidoreductase subunit alpha: CP97_08110; 2-oxoglutarate/2-oxoacid ferredoxin oxidoreductase subunit beta: CP97_08115.
(2) Pyruvate => Phosphoenolpyruvate. ATP + Pyruvate + H2O <=> AMP + Phosphoenolpyruvate + Orthophosphate (R00199, EC 2.7.9.2). Catalysed by pyruvate, water dikinase: CP97_05665, CP97_14400. Alternatively: Reaction R00206 (CP97_09845), as in step 2 of reaction sequence 10.
(3) Phosphoenolpyruvate => Oxaloacetate. Orthophosphate + Oxaloacetate <=> H2O + Phosphoenolpyruvate + CO2 (R00345, EC 4.1.1.31). Catalysed by phosphoenolpyruvate carboxylase: CP97_04935.
(4) Oxaloacetate <=> (S)-Malate. Reaction R00342 (CP97_07310), as in step 10 of reaction sequence 2.
(5) (S)-Malate <=> Fumarate. Reaction R01082 (CP97_02020, CP97_14923), as in step 9 of reaction sequence 2.
(6) Fumarate <=> Succinate. Reaction R02164 (CP97_08020, CP97_09410, CP97_13945, CP97_08015), as in step 8 of reaction sequence 2.
(7) Succinate <=> Succinyl-CoA. Reaction R00405 (CP97_07300, CP97_02455), as in step 7 of reaction sequence 2.
(8) Succinyl-CoA <=> 2-Oxoglutarate. Reaction R01197 (CP97_08110, CP97_08115), as in the alternative to steps 4-5 of reaction sequence 2.
(9) 2-Oxoglutarate <=> Isocitrate. Reaction R00267 (CP97_07575), as in step 3 of reaction sequence 2.
(10) Isocitrate => cis-Aconitate. Reaction R01900 (CP97_04270), as in step 2 of reaction sequence 2.
(11) cis-Aconitate => Citrate. Reaction R01325 (CP97_04270), as in step 2 of reaction sequence 2.
(12) Citrate => (3S)-Citryl-CoA. Reaction R01322. No gene is listed for this step.
(13) (3S)-Citryl-CoA => Oxaloacetate + Acetyl-CoA. Reaction R00354. No gene is listed for this step.

## Further reactions
  Acetyl-CoA => Malonyl-CoA. ATP + Acetyl-CoA + HCO3- <=> ADP + Orthophosphate + Malonyl-CoA (R00742, EC 6.4.1.2). Catalysed by acetyl-CoA carboxylase, biotin carboxylase subunit: CP97_08395; acetyl-CoA carboxylase carboxyl transferase subunit alpha: CP97_09060; acetyl-CoA carboxylase carboxyl transferase subunit beta: CP97_07690; acetyl-CoA carboxylase biotin carboxyl carrier protein: CP97_08400.
  3-Methylfumaryl-CoA => (3S)-Citramalyl-CoA. 3-Methylfumaryl-CoA + H2O <=> (3S)-Citramalyl-CoA (R09282, EC 4.2.1.153). Catalysed by 3-methylfumaryl-CoA hydratase: CP97_12710.
  (S)-3-Hydroxybutanoyl-CoA <=> Acetoacetyl-CoA. (S)-3-Hydroxybutanoyl-CoA + NAD+ <=> Acetoacetyl-CoA + NADH + H+ (R01975, EC 1.1.1.35). Catalysed by 3-hydroxyacyl-CoA dehydrogenase: CP97_07605.
  Acetoacetyl-CoA <=> Acetyl-CoA. 2 Acetyl-CoA <=> CoA + Acetoacetyl-CoA (R00238, EC 2.3.1.9). Catalysed by acetyl-CoA C-acetyltransferase: CP97_09480.
  Acetoacetyl-CoA <=> (R)-3-Hydroxybutanoyl-CoA. (R)-3-Hydroxybutanoyl-CoA + NADP+ <=> Acetoacetyl-CoA + NADPH + H+ (R01977, EC 1.1.1.36). Catalysed by acetoacetyl-CoA reductase: CP97_01500.
  (2S)-Ethylmalonyl-CoA <=> (2R)-Ethylmalonyl-CoA (R09979, EC 5.1.99.1). Catalysed by methylmalonyl-CoA/ethylmalonyl-CoA epimerase: CP97_13930.
  Hydrogen peroxide => Oxygen. 2 Hydrogen peroxide <=> Oxygen + 2 H2O (R00009, EC 1.11.1.6). Catalysed by catalase: CP97_13090.
  Glycine => L-Serine. 5,10-Methylenetetrahydrofolate + Glycine + H2O <=> Tetrahydrofolate + L-Serine (R00945, EC 2.1.2.1). Catalysed by glycine hydroxymethyltransferase: CP97_10430.
  D-Glycerate => 3-Phospho-D-glycerate. ATP + D-Glycerate <=> ADP + 3-Phospho-D-glycerate (R01514, EC 2.7.1.31). Catalysed by D-glycerate 3-kinase: CP97_11510.
  beta-D-Glucose 6-phosphate => D-Glucono-1,5-lactone 6-phosphate. beta-D-Glucose 6-phosphate + NAD+ <=> D-Glucono-1,5-lactone 6-phosphate + NADH + H+ (R10907, EC 1.1.1.363). Catalysed by glucose-6-phosphate 1-dehydrogenase: CP97_04955.
  Acetate => Acetyl-CoA. ATP + Acetate + CoA <=> AMP + Diphosphate + Acetyl-CoA (R00235, EC 6.2.1.1). Catalysed by acetyl-CoA synthetase: CP97_08580.
  10-Formyltetrahydrofolate => 5,10-Methenyltetrahydrofolate. 5,10-Methenyltetrahydrofolate + H2O <=> 10-Formyltetrahydrofolate + H+ (R01655, EC 3.5.4.9). Catalysed by methylenetetrahydrofolate dehydrogenase (NADP+) / methenyltetrahydrofolate cyclohydrolase: CP97_14837.
  5,10-Methenyltetrahydrofolate => 5,10-Methylenetetrahydrofolate. 5,10-Methylenetetrahydrofolate + NADP+ <=> 5,10-Methenyltetrahydrofolate + NADPH (R01220, EC 1.5.1.5). Catalysed by methylenetetrahydrofolate dehydrogenase (NADP+) / methenyltetrahydrofolate cyclohydrolase: CP97_14837.
  5,10-Methylenetetrahydrofolate => 5-Methyltetrahydrofolate. 5-Methyltetrahydrofolate + NAD+ <=> 5,10-Methylenetetrahydrofolate + NADH + H+ (R07168, EC 1.5.1.54). Catalysed by methylenetetrahydrofolate reductase (NADH): CP97_10810.
  3-Oxopropanoate => Acetyl-CoA. 3-Oxopropanoate + CoA + NAD+ <=> Acetyl-CoA + CO2 + NADH + H+ (R00705, EC 1.2.1.18, 1.2.1.27). Catalysed by malonate-semialdehyde dehydrogenase (acetylating) / methylmalonate-semialdehyde dehydrogenase: CP97_06010.
  3-Oxopropanoate => Acetyl-CoA. 3-Oxopropanoate + CoA + NADP+ <=> Acetyl-CoA + CO2 + NADPH + H+ (R00706, EC 1.2.1.18). Catalysed by malonate-semialdehyde dehydrogenase (acetylating) / methylmalonate-semialdehyde dehydrogenase: CP97_06010.
  2-Dehydro-3-deoxy-D-gluconate => 2-Dehydro-3-deoxy-6-phospho-D-gluconate. ATP + 2-Dehydro-3-deoxy-D-gluconate <=> ADP + 2-Dehydro-3-deoxy-6-phospho-D-gluconate (R01541, EC 2.7.1.45). Catalysed by 2-dehydro-3-deoxygluconokinase: CP97_03785, CP97_12760.
  Oxaloacetate => Phosphoenolpyruvate. ATP + Oxaloacetate <=> ADP + Phosphoenolpyruvate + CO2 (R00341, EC 4.1.1.49). Catalysed by phosphoenolpyruvate carboxykinase (ATP): CP97_11095.
  D-Ribose 5-phosphate <=> 5-Phospho-alpha-D-ribose 1-diphosphate. ATP + D-Ribose 5-phosphate <=> AMP + 5-Phospho-alpha-D-ribose 1-diphosphate (R01049, EC 2.7.6.1). Catalysed by ribose-phosphate pyrophosphokinase: CP97_02740, CP97_05615.
  Pyruvate => Acetyl-CoA. Pyruvate + CoA + NAD+ <=> Acetyl-CoA + CO2 + NADH + H+ (R00209, EC 1.2.1.104). Catalysed by pyruvate dehydrogenase E1 component subunit alpha: CP97_09720; pyruvate dehydrogenase E1 component subunit beta: CP97_09725; dihydrolipoyl dehydrogenase: CP97_07285, CP97_10080; pyruvate dehydrogenase E2 component (dihydrolipoyllysine-residue acetyltransferase): CP97_10070.
  2-Oxoglutarate => Succinyl-CoA. 2-Oxoglutarate + CoA + NAD+ <=> Succinyl-CoA + CO2 + NADH + H+ (R08549, EC 1.2.1.105). Catalysed by 2-oxoglutarate dehydrogenase E1 component: CP97_07295; dihydrolipoyl dehydrogenase: CP97_07285, CP97_10080; 2-oxoglutarate dehydrogenase E2 component (dihydrolipoamide succinyltransferase): CP97_07290.
  alpha-D-Glucose 6-phosphate <=> beta-D-Fructose 6-phosphate (R02740, EC 5.3.1.9). Catalysed by glucose-6-phosphate isomerase: CP97_09000.
  L-Serine => Ammonia + Pyruvate. L-Serine <=> Pyruvate + Ammonia (R00220, EC 4.3.1.19). Catalysed by threonine dehydratase: CP97_08910, CP97_12265.
  Formate => CO2. Formate + NAD+ <=> H+ + CO2 + NADH (R00519, EC 1.17.1.9). Catalysed by formate dehydrogenase major subunit: CP97_05985; formate dehydrogenase iron-sulfur subunit: CP97_05975; formate dehydrogenase subunit gamma: CP97_05970.
  Formaldehyde => Formate. S-Formylglutathione + H2O <=> Formate + Glutathione (R00527, EC 3.1.2.12). Catalysed by S-formylglutathione hydrolase: CP97_03605.
  Formaldehyde => Formate. S-(Hydroxymethyl)glutathione + NAD+ <=> S-Formylglutathione + NADH + H+ (R06983, EC 1.1.1.284). Catalysed by S-(hydroxymethyl)glutathione dehydrogenase / alcohol dehydrogenase: CP97_03610.

Name of this pathway: Carbon metabolism - Aurantiacibacter atlanticus
KEGG pathway ery01200
Class: Pathway map

## Modules complete in this genome
  Serine biosynthesis, glycerate-3P => serine (M00020)
  Cysteine biosynthesis, serine => cysteine (M00021)
  Citrate cycle, first carbon oxidation, oxaloacetate => 2-oxoglutarate (M00010)
  Citrate cycle, second carbon oxidation, 2-oxoglutarate => oxaloacetate (M00011)
  Glyoxylate cycle (M00012)
  Glycolysis, core module involving three-carbon compounds (M00002)
  PRPP biosynthesis, ribose-5P => PRPP (M00005)
  Glycolysis (Embden-Meyerhof pathway), glucose => pyruvate (M00001)
  Pentose phosphate pathway, non-oxidative phase, fructose-6P => ribose-5P (M00007)
  Entner-Doudoroff pathway, glucose-6P => glyceraldehyde-3P + pyruvate (M00008)
  Citrate cycle (TCA cycle, Krebs cycle) (M00009)
  Propanoyl-CoA metabolism, propanoyl-CoA => succinyl-CoA (M00741)
  Glycine cleavage system (M00621)
  CAM (Crassulacean acid metabolism), dark (M00168)
  Pyruvate oxidation, pyruvate => acetyl-CoA (M00307)
  CAM (Crassulacean acid metabolism), light (M00169)
